SRR9275007.asm1 (Gibbons-Lab/2021_microbiome_course_data): Threonine and Lysine Metabolism
Organism: an organism or community that the file does not name
16 reactions and 19 genes.
The model file names no subsystems; reactions are grouped by the subsystem or pathway that their identifiers have in BiGG, VMH, KEGG or MetaCyc, so a group may be only a fragment of its pathway.

1. Aspartate kinase (ASPK), EC 2.7.2.4
   L-Aspartate + ATP <-> 4-Phospho-L-aspartate + ADP  (cytosol)
   Genes: k141_15_25 or k141_34_5

2. Aspartate-semialdehyde dehydrogenase (ASAD), EC 1.2.1.11
   L-Aspartate 4-semialdehyde + Nicotinamide adenine dinucleotide phosphate + Phosphate <-> 4-Phospho-L-aspartate + H+ + Nicotinamide adenine dinucleotide phosphate - reduced  (cytosol)
   Genes: k141_15_23

3. L-allo-threonine dehydrogenase (ATHRDHr), EC 1.1.1.381
   L-Allo-threonine + Nicotinamide adenine dinucleotide phosphate <-> L-2-Amino-3-oxobutanoate + H+ + Nicotinamide adenine dinucleotide phosphate - reduced  (cytosol)

4. Homoserine dehydrogenase (NADPH) (HSDy), EC 1.1.1.3
   L-Homoserine + Nicotinamide adenine dinucleotide phosphate <-> L-Aspartate 4-semialdehyde + H+ + Nicotinamide adenine dinucleotide phosphate - reduced  (cytosol)
   Genes: k141_11_28 or k141_15_25

5. Dihydrodipicolinate synthase (DHDPS)
   L-Aspartate 4-semialdehyde + Pyruvate -> 2,3-Dihydrodipicolinate + 2 H2O + H+  (cytosol)
   Genes: k141_28_17

6. Dihydrodipicolinate reductase (NADPH) (DHDPRy), EC 1.3.1.26
   2,3-Dihydrodipicolinate + H+ + Nicotinamide adenine dinucleotide phosphate - reduced -> Nicotinamide adenine dinucleotide phosphate + 2,3,4,5-Tetrahydrodipicolinate  (cytosol)
   Genes: k141_28_16

7. Tetrahydrodipicolinate succinylase (THDPS), EC 2.3.1.117
   H2O + Succinyl-CoA + 2,3,4,5-Tetrahydrodipicolinate -> Coenzyme A + N-Succinyl-2-L-amino-6-oxoheptanedioate  (cytosol)
   Genes: k141_29_8

8. Succinyldiaminopimelate transaminase (SDPTA), EC 2.6.1.17
   2-Oxoglutarate + N-Succinyl-LL-2,6-diaminoheptanedioate <-> L-Glutamate + N-Succinyl-2-L-amino-6-oxoheptanedioate  (cytosol)
   Genes: k141_21_34 or k141_45_41 or k141_46_96 or k141_51_42

9. Homoserine kinase (HSK), EC 2.7.1.39
   ATP + L-Homoserine -> ADP + H+ + O-Phospho-L-homoserine  (cytosol)
   Genes: k141_11_29

10. Threonine synthase (THRS), EC 4.2.3.1
   H2O + O-Phospho-L-homoserine -> Phosphate + L-Threonine  (cytosol)
   Genes: k141_46_123

11. Threonine aldolase (THRA), EC 4.1.2.48, 4.1.2.5
   L-Threonine -> Acetaldehyde + Glycine  (cytosol)
   Genes: k141_46_124 or k141_46_53

12. Succinyl-diaminopimelate desuccinylase (SDPDS), EC 3.5.1.18
   H2O + N-Succinyl-LL-2,6-diaminoheptanedioate -> LL-2,6-Diaminoheptanedioate + Succinate  (cytosol)
   Genes: k141_11_34

13. Diaminopimelate epimerase (DAPE), EC 5.1.1.7
   LL-2,6-Diaminoheptanedioate <-> Meso-2,6-Diaminoheptanedioate  (cytosol)
   Genes: k141_37_45

14. Diaminopimelate decarboxylase (DAPDC), EC 4.1.1.20
   Meso-2,6-Diaminoheptanedioate + H+ -> CO2 + L-Lysine  (cytosol)
   Genes: k141_11_27

15. Lysine decarboxylase (LYSDC), EC 4.1.1.18
   H+ + L-Lysine -> 1,5-Diaminopentane + CO2  (cytosol)
   Genes: k141_1_1

16. L-allo-Threonine Aldolase (THRA2)
   L-Allo-threonine -> Acetaldehyde + Glycine  (cytosol)
   Genes: k141_46_124

Genes: k141_15_23, k141_15_25, k141_34_5, k141_11_27, k141_37_45, k141_28_16, k141_28_17, k141_11_28, k141_11_29, k141_1_1, k141_11_34, k141_21_34, k141_45_41, k141_46_96, k141_51_42, k141_29_8, k141_46_124, k141_46_53, k141_46_123